PHAs Metabolism in an organism or community that the file does not name
Subsystem of SRR9206220.asm1 (Gibbons-Lab/2021_microbiome_course_data), a genome-scale metabolic model of an organism or community that the file does not name. It holds 95 reactions and 3 genes.
The model file names no subsystems; reactions are grouped by the subsystem or pathway that their identifiers have in BiGG, VMH, KEGG or MetaCyc, so a group may be only a fragment of its pathway.

1. 3 Hydroxyacyl ACPCoA Transacylase
   (R)-3-Hydroxyoctanoyl-[acyl-carrier protein] + Coenzyme A <=> Acyl carrier protein + (R)-Hydroxyoctanoyl-CoA  (cytosol)
   MetaNetX MNXR94875

2. 3 hydroxyacyl Coa dehydratase   3R  3 hydroxyoctanoyl CoA
   (R)-Hydroxyoctanoyl-CoA <=> H2O + Trans-Oct-2-enoyl-CoA  (cytosol)
   Genes: k141_1621_3

3. R hydroxy acyl CoA thioesterase  C80
   (R)-Hydroxyoctanoyl-CoA + H2O => 3 hydroxyoctanoic acid + Coenzyme A + H+  (cytosol)

4. R 3 Hydroxyacid Acyl CoA Synthetase  C80
   3 hydroxyoctanoic acid + ATP + Coenzyme A => (R)-Hydroxyoctanoyl-CoA + AMP + Diphosphate  (cytosol)
   Genes: k141_1496_1

5. 3R  3 Hydroxyacyl CoANADP oxidoreductase, EC 1.1.1.36
   3-Oxooctanoyl-CoA + H+ + Nicotinamide adenine dinucleotide phosphate - reduced <=> (R)-Hydroxyoctanoyl-CoA + Nicotinamide adenine dinucleotide phosphate  (cytosol)
   Genes: k141_2384_1
   MetaNetX MNXR104024

6. R 3 Hydroxyacid Acyl CoA Synthetase  C40
   ATP + (R)-3-Hydroxybutanoate + Coenzyme A => (R)-3-Hydroxybutyryl-CoA + AMP + Diphosphate  (cytosol)
   Genes: k141_1496_1

7. 3R  3 Hydroxyacyl CoANADP oxidoreductase, EC 1.1.1.36
   3-Oxodecanoyl-CoA + H+ + Nicotinamide adenine dinucleotide phosphate - reduced <=> (R)-Hydroxydecanoyl-CoA + Nicotinamide adenine dinucleotide phosphate  (cytosol)
   Genes: k141_2384_1
   MetaNetX MNXR104020

8. 3 hydroxyacyl Coa dehydratase   3R  3 hydroxydecanoyl CoA
   (R)-Hydroxydecanoyl-CoA <=> Trans-Dec-2-enoyl-CoA + H2O  (cytosol)
   Genes: k141_1621_3

9. R hydroxy acyl CoA thioesterase  C100
   (R)-Hydroxydecanoyl-CoA + H2O => 3 hydroxydecanoic acid + Coenzyme A + H+  (cytosol)

10. R 3 Hydroxyacid Acyl CoA Synthetase  C100
   3 hydroxydecanoic acid + ATP + Coenzyme A => (R)-Hydroxydecanoyl-CoA + AMP + Diphosphate  (cytosol)
   Genes: k141_1496_1

11. 3R  3 Hydroxyacyl CoANADP oxidoreductase
   3 oxo 4Z decenoyl CoA + H+ + Nicotinamide adenine dinucleotide phosphate - reduced <=> 3 Hydroxy 4Z decenoyl CoA + Nicotinamide adenine dinucleotide phosphate  (cytosol)
   Genes: k141_2384_1

12. 3 hydroxyacyl Coa dehydratase   R  3 hydroxy  4Z  decenyl CoA
   3 Hydroxy 4Z decenoyl CoA <=> 2 trans 4 cis decadienoyl CoA + H2O  (cytosol)
   Genes: k141_1621_3

13. R hydroxy phenyl acyl CoA thioesterase  C101
   3 Hydroxy 4Z decenoyl CoA + H2O => 3 Hydroxy 4Z decenic acid + Coenzyme A + H+  (cytosol)

14. R 3 Hydroxyacid Acyl CoA Synthetase  C101
   3 Hydroxy 4Z decenic acid + ATP + Coenzyme A => 3 Hydroxy 4Z decenoyl CoA + AMP + Diphosphate  (cytosol)
   Genes: k141_1496_1

15. R  Hydroxyacyl CoANADP oxidoreductase
   3-Oxododecanoyl-CoA + H+ + Nicotinamide adenine dinucleotide phosphate - reduced <=> (R)-3-Hydroxydodecanoyl-CoA + Nicotinamide adenine dinucleotide phosphate  (cytosol)
   Genes: k141_2384_1
   Rhea 45848, 45849; MetaNetX MNXR104021

16. 3 hydroxyacyl Coa dehydratase   3R  3 hydroxydodecanoyl CoA
   (R)-3-Hydroxydodecanoyl-CoA <=> Trans-Dodec-2-enoyl-CoA + H2O  (cytosol)
   Genes: k141_1621_3

17. R hydroxy acyl CoA thioesterase  C120
   (R)-3-Hydroxydodecanoyl-CoA + H2O => 3 Hydroxydodecanoic acid + Coenzyme A + H+  (cytosol)

18. R 3 Hydroxyacid Acyl CoA Synthetase  C120
   3 Hydroxydodecanoic acid + ATP + Coenzyme A => (R)-3-Hydroxydodecanoyl-CoA + AMP + Diphosphate  (cytosol)
   Genes: k141_1496_1

19. R  Hydroxyacyl CoANADP oxidoreductase
   3 oxo 5Z dodedecenyl CoA + H+ + Nicotinamide adenine dinucleotide phosphate - reduced <=> (R)-Hydroxydodecanoyl-5-en-CoA + Nicotinamide adenine dinucleotide phosphate  (cytosol)
   Genes: k141_2384_1

20. 3 hydroxyacyl Coa dehydratase   3R  3 hydroxy  5Z  dodedecenyl CoA
   (R)-Hydroxydodecanoyl-5-en-CoA <=> Trans cis dodedeca 2 5 dienoyl CoA + H2O  (cytosol)
   Genes: k141_1621_3

21. R hydroxy acyl CoA thioesterase  C121
   (R)-Hydroxydodecanoyl-5-en-CoA + H2O => 3 Hydroxydodecanoic 5 en acid + Coenzyme A + H+  (cytosol)

22. R 3 Hydroxyacid Acyl CoA Synthetase  C121
   3 Hydroxydodecanoic 5 en acid + ATP + Coenzyme A => (R)-Hydroxydodecanoyl-5-en-CoA + AMP + Diphosphate  (cytosol)
   Genes: k141_1496_1

23. R  Hydroxyacyl CoANADP oxidoreductase
   3 oxo 6Z dodedecenyl CoA + H+ + Nicotinamide adenine dinucleotide phosphate - reduced <=> 3 hydroxy 6Z dodedecenyl CoA + Nicotinamide adenine dinucleotide phosphate  (cytosol)
   Genes: k141_2384_1

24. 3 hydroxyacyl Coa dehydratase   R  3 hydroxy  6Z  dodedecenyl CoA
   3 hydroxy 6Z dodedecenyl CoA <=> Trans cis dodedec 2 6 dienoyl CoA + H2O  (cytosol)
   Genes: k141_1621_3

25. R hydroxy acyl CoA thioesterase  C121d6
   3 hydroxy 6Z dodedecenyl CoA + H2O => 3 Hydroxydodecanoic 6 en acid + Coenzyme A + H+  (cytosol)

26. R 3 Hydroxyacid Acyl CoA Synthetase  C121d6
   3 Hydroxydodecanoic 6 en acid + ATP + Coenzyme A => 3 hydroxy 6Z dodedecenyl CoA + AMP + Diphosphate  (cytosol)
   Genes: k141_1496_1

27. 3R  3 Hydroxyacyl CoANADP oxidoreductase, EC 1.1.1.36
   3-Oxotetradecanoyl-CoA + H+ + Nicotinamide adenine dinucleotide phosphate - reduced <=> (R)-3-hydroxytetradecanoyl-coa + Nicotinamide adenine dinucleotide phosphate  (cytosol)
   Genes: k141_2384_1
   MetaNetX MNXR104022

28. 3 hydroxyacyl Coa dehydratase   3R  3 hydroxytetradecanoyl CoA
   (R)-3-hydroxytetradecanoyl-coa <=> H2O + Trans-Tetradec-2-enoyl-CoA  (cytosol)
   Genes: k141_1621_3

29. R hydroxy acyl CoA thioesterase  C140
   (R)-3-hydroxytetradecanoyl-coa + H2O => 3 Hydroxytetradecanoic acid + Coenzyme A + H+  (cytosol)

30. R 3 Hydroxyacid Acyl CoA Synthetase  C140
   3 Hydroxytetradecanoic acid + ATP + Coenzyme A => (R)-3-hydroxytetradecanoyl-coa + AMP + Diphosphate  (cytosol)
   Genes: k141_1496_1

31. R  Hydroxyacyl CoANADP oxidoreductase
   3 oxo 5Z tetradecenyl CoA + H+ + Nicotinamide adenine dinucleotide phosphate - reduced <=> 3 hydroxy 5Z tetradecenyl CoA + Nicotinamide adenine dinucleotide phosphate  (cytosol)
   Genes: k141_2384_1

32. 3 hydroxyacyl Coa dehydratase   3R  3 hydroxy  5Z  tetradecenyl CoA
   3 hydroxy 5Z tetradecenyl CoA <=> H2O + Trans cis tetradeca 2 5 dienoyl CoA  (cytosol)
   Genes: k141_1621_3

33. R hydroxy acyl CoA thioesterase  C141
   3 hydroxy 5Z tetradecenyl CoA + H2O => 3 hydroxy 5Z tetradecenic acid + Coenzyme A + H+  (cytosol)

34. R 3 Hydroxyacid Acyl CoA Synthetase  C141
   3 hydroxy 5Z tetradecenic acid + ATP + Coenzyme A => 3 hydroxy 5Z tetradecenyl CoA + AMP + Diphosphate  (cytosol)
   Genes: k141_1496_1

35. R  Hydroxyacyl CoANADP oxidoreductase
   3 oxo 7Z tetradecenyl CoA + H+ + Nicotinamide adenine dinucleotide phosphate - reduced <=> (R)-3-hydroxy-cis-myristol-7-eoyl-CoA + Nicotinamide adenine dinucleotide phosphate  (cytosol)
   Genes: k141_2384_1

36. 3 hydroxyacyl Coa dehydratase   3R  3 hydroxy  7Z  tetradecenyl CoA
   (R)-3-hydroxy-cis-myristol-7-eoyl-CoA <=> H2O + Trans cis tetradeca 2 7 dienoyl CoA  (cytosol)
   Genes: k141_1621_3

37. R hydroxy acyl CoA thioesterase  C141
   (R)-3-hydroxy-cis-myristol-7-eoyl-CoA + H2O => 3 hydroxy cis myristol 7 en + Coenzyme A + H+  (cytosol)

38. R 3 Hydroxyacid Acyl CoA Synthetase  C141
   3 hydroxy cis myristol 7 en + ATP + Coenzyme A => (R)-3-hydroxy-cis-myristol-7-eoyl-CoA + AMP + Diphosphate  (cytosol)
   Genes: k141_1496_1

39. R  Hydroxyacyl CoANADP oxidoreductase
   3 oxo 5Z 8Z tetradec dienyl CoA + H+ + Nicotinamide adenine dinucleotide phosphate - reduced <=> 3 hydroxy 5Z 8Z tetradecedienyl CoA + Nicotinamide adenine dinucleotide phosphate  (cytosol)
   Genes: k141_2384_1

40. 3 hydroxyacyl Coa dehydratase   3R  3 hydroxy 5Z 8Z  tetradecedienyl CoA
   3 hydroxy 5Z 8Z tetradecedienyl CoA <=> H2O + Trans cis cis tetradec 2 5 8 trienoyl CoA  (cytosol)
   Genes: k141_1621_3

41. R hydroxy acyl CoA thioesterase  C142
   3 hydroxy 5Z 8Z tetradecedienyl CoA + H2O => 3 hydroxy 5Z 8Z tetradecedienic acid + Coenzyme A + H+  (cytosol)

42. R 3 Hydroxyacid Acyl CoA Synthetase  C142
   3 hydroxy 5Z 8Z tetradecedienic acid + ATP + Coenzyme A => 3 hydroxy 5Z 8Z tetradecedienyl CoA + AMP + Diphosphate  (cytosol)
   Genes: k141_1496_1

43. 3R  3 Hydroxyacyl CoANADP oxidoreductase, EC 1.1.1.36
   3-Oxohexanoyl-CoA + H+ + Nicotinamide adenine dinucleotide phosphate - reduced <=> (R)-Hydroxyhexanoyl-CoA + Nicotinamide adenine dinucleotide phosphate  (cytosol)
   Genes: k141_2384_1
   MetaNetX MNXR104023

44. 3 hydroxyacyl Coa dehydratase   3R  3 hydroxyhexanoyl CoA
   (R)-Hydroxyhexanoyl-CoA <=> H2O + Trans-Hex-2-enoyl-CoA  (cytosol)
   Genes: k141_1621_3

45. R hydroxy acyl CoA thioesterase  C60
   (R)-Hydroxyhexanoyl-CoA + H2O => 3 hydroxyhexanoic acid + Coenzyme A + H+  (cytosol)

46. R 3 Hydroxyacid Acyl CoA Synthetase  C60
   3 hydroxyhexanoic acid + ATP + Coenzyme A => (R)-Hydroxyhexanoyl-CoA + AMP + Diphosphate  (cytosol)
   Genes: k141_1496_1

47. 3R  3 Hydroxyacyl CoANADP oxidoreductase
   3 oxoheptanoyl CoA + H+ + Nicotinamide adenine dinucleotide phosphate - reduced <=> 3 Hydroxyheptanoyl CoA + Nicotinamide adenine dinucleotide phosphate  (cytosol)
   Genes: k141_2384_1

48. 3 hydroxyacyl Coa dehydratase   3R  3 hydroxyheptanoyl CoA
   3 Hydroxyheptanoyl CoA <=> H2O + Hep 2 enoyl CoA  (cytosol)
   Genes: k141_1621_3

49. R hydroxy acyl CoA thioesterase  C70
   3 Hydroxyheptanoyl CoA + H2O => 3 hydroxyheptanoic acid + Coenzyme A + H+  (cytosol)

50. R 3 Hydroxyacid Acyl CoA Synthetase  C70
   3 hydroxyheptanoic acid + ATP + Coenzyme A => 3 Hydroxyheptanoyl CoA + AMP + Diphosphate  (cytosol)
   Genes: k141_1496_1

51. 3R  3 Hydroxyacyl CoANADP oxidoreductase
   3 Oxononanoyl CoA + H+ + Nicotinamide adenine dinucleotide phosphate - reduced <=> 3 Hydroxynonanoyl CoA + Nicotinamide adenine dinucleotide phosphate  (cytosol)
   Genes: k141_2384_1

52. 3 hydroxyacyl Coa dehydratase   3R  3 hydroxynonanoyl CoA
   3 Hydroxynonanoyl CoA <=> H2O + Nona 2 enoyl CoA  (cytosol)
   Genes: k141_1621_3

53. R hydroxy acyl CoA thioesterase  C90
   3 Hydroxynonanoyl CoA + H2O => 3 hydroxynonanoic acid + Coenzyme A + H+  (cytosol)

54. R 3 Hydroxyacid Acyl CoA Synthetase  C90
   3 hydroxynonanoic acid + ATP + Coenzyme A => 3 Hydroxynonanoyl CoA + AMP + Diphosphate  (cytosol)
   Genes: k141_1496_1

55. R  Hydroxyacyl CoANADP oxidoreductase
   3 Oxophenyldecanoyl CoA + H+ + Nicotinamide adenine dinucleotide phosphate - reduced <=> 3 Hydroxyphenyldecanoyl CoA + Nicotinamide adenine dinucleotide phosphate  (cytosol)
   Genes: k141_2384_1

56. 3 hydroxyacyl Coa dehydratase   3R  3 hydroxyphenyldecanoyl CoA
   3 Hydroxyphenyldecanoyl CoA <=> H2O + Phenyl deca 2 enoyl CoA  (cytosol)
   Genes: k141_1621_3

57. R hydroxy phenyl acyl CoA thioesterase  Phenyl C100
   3 Hydroxyphenyldecanoyl CoA + H2O => 3 Hydroxy 10 phenyldecanoic acid + Coenzyme A + H+  (cytosol)

58. R 3 Hydroxyacid Acyl CoA Synthetase  Phenyl C100
   3 Hydroxy 10 phenyldecanoic acid + ATP + Coenzyme A => 3 Hydroxyphenyldecanoyl CoA + AMP + Diphosphate  (cytosol)
   Genes: k141_1496_1

59. R  Hydroxyacyl CoANADP oxidoreductase
   3 Oxophenylbutanoyl CoA + H+ + Nicotinamide adenine dinucleotide phosphate - reduced <=> 3 Hydroxyphenylbutanoyl CoA + Nicotinamide adenine dinucleotide phosphate  (cytosol)
   Genes: k141_2384_1

60. 3 hydroxyacyl Coa dehydratase   3R  3 hydroxyphenylbutanoyl CoA
   3 Hydroxyphenylbutanoyl CoA <=> H2O + 4 Phenyl but 2 enoyl CoA  (cytosol)
   Genes: k141_1621_3

61. R hydroxy phenyl acyl CoA thioesterase  Phenyl C40
   3 Hydroxyphenylbutanoyl CoA + H2O => 3 Hydroxyphenylbutanoic acid + Coenzyme A + H+  (cytosol)

62. R 3 Hydroxyacid Acyl CoA Synthetase  Phenyl C40
   3 Hydroxyphenylbutanoic acid + ATP + Coenzyme A => 3 Hydroxyphenylbutanoyl CoA + AMP + Diphosphate  (cytosol)
   Genes: k141_1496_1

63. R  Hydroxyacyl CoANADP oxidoreductase
   3 Oxophenylpentanoyl CoA + H+ + Nicotinamide adenine dinucleotide phosphate - reduced <=> 3 Hydroxyphenylpentanoyl CoA + Nicotinamide adenine dinucleotide phosphate  (cytosol)
   Genes: k141_2384_1

64. 3 hydroxyacyl Coa dehydratase   3R  3 hydroxyphenylpentanoyl CoA
   3 Hydroxyphenylpentanoyl CoA <=> H2O + Phenyl pent 2 enoyl CoA  (cytosol)
   Genes: k141_1621_3

65. R hydroxy phenyl acyl CoA thioesterase  Phenyl C50
   3 Hydroxyphenylpentanoyl CoA + H2O => 3 Hydroxy 5 phenylpentanoic acic + Coenzyme A + H+  (cytosol)

66. R 3 Hydroxyacid Acyl CoA Synthetase  Phenyl C50
   3 Hydroxy 5 phenylpentanoic acic + ATP + Coenzyme A => 3 Hydroxyphenylpentanoyl CoA + AMP + Diphosphate  (cytosol)
   Genes: k141_1496_1

67. R  Hydroxyacyl CoANADP oxidoreductase
   3 Oxophenylhexanoyl CoA + H+ + Nicotinamide adenine dinucleotide phosphate - reduced <=> 3 Hydroxyphenylhexanoyl CoA + Nicotinamide adenine dinucleotide phosphate  (cytosol)
   Genes: k141_2384_1

68. 3 hydroxyacyl Coa dehydratase   3R  3 hydroxyphenylhexanoyl CoA
   3 Hydroxyphenylhexanoyl CoA <=> H2O + Phenyl hexa 2 enoyl CoA  (cytosol)
   Genes: k141_1621_3

69. R hydroxy phenyl acyl CoA thioesterase  Phenyl C60
   3 Hydroxyphenylhexanoyl CoA + H2O => 3 Hydroxy 6 phenylhexanoic acid + Coenzyme A + H+  (cytosol)

70. R 3 Hydroxyacid Acyl CoA Synthetase  Phenyl C60
   3 Hydroxy 6 phenylhexanoic acid + ATP + Coenzyme A => 3 Hydroxyphenylhexanoyl CoA + AMP + Diphosphate  (cytosol)
   Genes: k141_1496_1

71. R  Hydroxyacyl CoANADP oxidoreductase
   3 Oxophenylheptanoyl CoA + H+ + Nicotinamide adenine dinucleotide phosphate - reduced <=> 3 Hydroxyphenylheptanoyl CoA + Nicotinamide adenine dinucleotide phosphate  (cytosol)
   Genes: k141_2384_1

72. 3 hydroxyacyl Coa dehydratase   3R  3 hydroxyphenylheptanoyl CoA
   3 Hydroxyphenylheptanoyl CoA <=> H2O + Phenyl hepta 2 enoyl CoA  (cytosol)
   Genes: k141_1621_3

73. R hydroxy phenyl acyl CoA thioesterase  Phenyl C70
   3 Hydroxyphenylheptanoyl CoA + H2O => 3 Hydroxy 7 phenylheptanoic acid + Coenzyme A + H+  (cytosol)

74. R 3 Hydroxyacid Acyl CoA Synthetase  Phenyl C70
   3 Hydroxy 7 phenylheptanoic acid + ATP + Coenzyme A => 3 Hydroxyphenylheptanoyl CoA + AMP + Diphosphate  (cytosol)
   Genes: k141_1496_1

75. R  Hydroxyacyl CoANADP oxidoreductase
   3 Oxophenyloctanoyl CoA + H+ + Nicotinamide adenine dinucleotide phosphate - reduced <=> 3 Hydroxyphenyloctanoyl CoA + Nicotinamide adenine dinucleotide phosphate  (cytosol)
   Genes: k141_2384_1

76. 3 hydroxyacyl Coa dehydratase   3R  3 hydroxyphenyloctanoyl CoA
   3 Hydroxyphenyloctanoyl CoA <=> H2O + Phenyl octa 2 enoyl CoA  (cytosol)
   Genes: k141_1621_3

77. R hydroxy phenyl acyl CoA thioesterase  Phenyl C80
   3 Hydroxyphenyloctanoyl CoA + H2O => 3 Hydroxy 8 phenyloctanoic acid + Coenzyme A + H+  (cytosol)

78. R 3 Hydroxyacid Acyl CoA Synthetase  Phenyl C80
   3 Hydroxy 8 phenyloctanoic acid + ATP + Coenzyme A => 3 Hydroxyphenyloctanoyl CoA + AMP + Diphosphate  (cytosol)
   Genes: k141_1496_1

79. R  Hydroxyacyl CoANADP oxidoreductase
   3 Oxophenylnonanoyl CoA + H+ + Nicotinamide adenine dinucleotide phosphate - reduced <=> 3 Hydroxyphenylnonanoyl CoA + Nicotinamide adenine dinucleotide phosphate  (cytosol)
   Genes: k141_2384_1

80. 3 hydroxyacyl Coa dehydratase   3R  3 hydroxyphenylnonanoyl CoA
   3 Hydroxyphenylnonanoyl CoA <=> H2O + Phenyl nona 2 enoyl CoA  (cytosol)
   Genes: k141_1621_3

81. R hydroxy phenyl acyl CoA thioesterase  Phenyl C90
   3 Hydroxyphenylnonanoyl CoA + H2O => 3 Hydroxy 9 phenylnonanoic acid + Coenzyme A + H+  (cytosol)

82. R 3 Hydroxyacid Acyl CoA Synthetase  Phenyl C90
   3 Hydroxy 9 phenylnonanoic acid + ATP + Coenzyme A => 3 Hydroxyphenylnonanoyl CoA + AMP + Diphosphate  (cytosol)
   Genes: k141_1496_1

83. R  Hydroxyacyl CoANADP oxidoreductase
   3 Oxo 6 acetylthiohexanoyl CoA + H+ + Nicotinamide adenine dinucleotide phosphate - reduced <=> 3 Hydroxy 6 acetylthiohexanoyl CoA + Nicotinamide adenine dinucleotide phosphate  (cytosol)
   Genes: k141_2384_1

84. 3 hydroxyacyl Coa dehydratase   3R  3 hydroxy 6 acetylthiohexanoyl CoA
   3 Hydroxy 6 acetylthiohexanoyl CoA <=> 6 acetylthiohex 2 enoyl CoA + H2O  (cytosol)
   Genes: k141_1621_3

85. R hydroxy acetylthio acyl CoA thioesterase  Acetylthio C60
   3 Hydroxy 6 acetylthiohexanoyl CoA + H2O => 3 Hydroxy 6acetylthiohexanoic acid + Coenzyme A + H+  (cytosol)

86. R 3 Hydroxyacid Acyl CoA Synthetase  Acetylthio C60
   3 Hydroxy 6acetylthiohexanoic acid + ATP + Coenzyme A => 3 Hydroxy 6 acetylthiohexanoyl CoA + AMP + Diphosphate  (cytosol)
   Genes: k141_1496_1

87. R 3 Hydroxyacid Acyl CoA Synthetase  C160
   3 Hydroxyhexadecanoic acid + ATP + Coenzyme A => 3 Hydroxyhexadecanoyl CoA + AMP + Diphosphate  (cytosol)
   Genes: k141_1496_1

88. 3 hydroxyacyl Coa dehydratase   3R  3 hydroxyhexadecanoyl CoA
   3 Hydroxyhexadecanoyl CoA <=> H2O + Trans-Hexadec-2-enoyl-CoA  (cytosol)
   Genes: k141_1621_3

89. R hydroxy acyl CoA thioesterase  C160
   3 Hydroxyhexadecanoyl CoA + H2O => 3 Hydroxyhexadecanoic acid + Coenzyme A + H+  (cytosol)

90. R 3 Hydroxyacid Acyl CoA Synthetase  C50
   3 Hydroxypentanoic acid + ATP + Coenzyme A => 3 Hydroxpypentoyl CoA + AMP + Diphosphate  (cytosol)
   Genes: k141_1496_1

91. 3 hydroxyacyl Coa dehydratase   3R  3 hydroxypentanoyl CoA
   3 Hydroxpypentoyl CoA <=> H2O + Pent-2-enoyl-CoA  (cytosol)
   Genes: k141_1621_3

92. R hydroxy acyl CoA thioesterase  C50
   3 Hydroxpypentoyl CoA + H2O => 3 Hydroxypentanoic acid + Coenzyme A + H+  (cytosol)

93. R 3 Hydroxyacid Acyl CoA Synthetase  Acetylthio C40
   3 Hydroxy 4 acetylthiobutanoic acid + ATP + Coenzyme A => 3 Hydroxy 4 acetylthiobutanyl CoA + AMP + Diphosphate  (cytosol)
   Genes: k141_1496_1

94. 3 hydroxyacyl Coa dehydratase   3R  3 hydroxy 4 acetylthiobutanoyl CoA
   3 Hydroxy 4 acetylthiobutanyl CoA <=> 4 acetylthiobut 2 enoyl CoA + H2O  (cytosol)
   Genes: k141_1621_3

95. R hydroxy acetylthio acyl CoA thioesterase  Acetylthio C40
   3 Hydroxy 4 acetylthiobutanyl CoA + H2O => 3 Hydroxy 4 acetylthiobutanoic acid + Coenzyme A + H+  (cytosol)